Aliivibrio_sp_A37_bc81_testmultiplegenomes (TheMEMOLab/SalmonMicrobialGenomeAtlas_SMGA), a genome-scale metabolic model of an organism or community that the file does not name: subsystems with one or two reactions
The model file names no subsystems; reactions are grouped by the subsystem or pathway that their identifiers have in BiGG, VMH, KEGG or MetaCyc, so a group may be only a fragment of its pathway.

- H2O + Diphosphate → H+ + 2 Phosphate in the cytosol. diphosphate phosphohydrolase (EC 3.6.1.1), encoded by Aliivibrio_sp._A37_bc81__testmultiplegenomes.RAST.CDS.2920.
Subsystem: (aminomethyl)phosphonate degradation

- H+ + NAD+ + 2 Fe2+ ⇌ NADH + 2 Iron (Fe3+) in the cytosol. Fe2 plus NAD plus oxidoreductase (EC 1.16.1.7), encoded by unknown gene.
Subsystem: iron reduction and absorption

- Pyruvate + NAD+ + CoA → CO2 + NADH + Acetyl-CoA in the cytosol. pyruvate NAD plus 2 oxidoreductase CoA acetylating (EC 1.2.1.-, 1.2.1.M10, 1.2.4.1), encoded by Aliivibrio_sp._A37_bc81__testmultiplegenomes.RAST.CDS.1783 or Aliivibrio_sp._A37_bc81__testmultiplegenomes.RAST.CDS.1664 or Aliivibrio_sp._A37_bc81__testmultiplegenomes.RAST.CDS.1662 or Aliivibrio_sp._A37_bc81__testmultiplegenomes.RAST.CDS.1663.
Subsystem: pyruvate fermentation to acetate and lactate I

- Phosphate + Acetyl-CoA ⇌ CoA + Acetyl phosphate in the cytosol. acetyl CoA phosphate acetyltransferase (EC 2.3.1.8), encoded by Aliivibrio_sp._A37_bc81__testmultiplegenomes.RAST.CDS.220.
- ATP + Acetate ⇌ ADP + Acetyl phosphate in the cytosol. ATP acetate phosphotransferase (EC 2.7.2.1, 2.7.2.15), encoded by Aliivibrio_sp._A37_bc81__testmultiplegenomes.RAST.CDS.221 or Aliivibrio_sp._A37_bc81__testmultiplegenomes.RAST.CDS.2771.
Subsystem: Taurine and hypotaurine metabolism

- O2 + Hydrogen peroxide → 2 H+ + 2 Superoxide anion in the cytosol. superoxide superoxide oxidoreductase (EC 1.15.1.1), encoded by Aliivibrio_sp._A37_bc81__testmultiplegenomes.RAST.CDS.322.
Subsystem: superoxide radicals degradation

- UTP + D-Glucose 1-phosphate → Diphosphate + UDPglucose in the cytosol. UTP alpha D glucose 1 phosphate uridylyltransferase (EC 2.7.7.9), encoded by Aliivibrio_sp._A37_bc81__testmultiplegenomes.RAST.CDS.2396.
- H2O + 2 NAD+ + UDPglucose ⇌ 3 H+ + 2 NADH + UDP-D-glucuronate in the cytosol. UDP glucose NAD plus 6 oxidoreductase (EC 1.1.1.22), encoded by Aliivibrio_sp._A37_bc81__testmultiplegenomes.RAST.CDS.2248 or Aliivibrio_sp._A37_bc81__testmultiplegenomes.RAST.CDS.2227.
Subsystem: Pentose and glucuronate interconversions

- L-Alanine ⇌ D-Alanine in the cytosol. alanine racemase (EC 5.1.1.1), encoded by Aliivibrio_sp._A37_bc81__testmultiplegenomes.RAST.CDS.2348.
- ATP + 2 D-Alanine → H+ + ADP + Phosphate + D-Alanyl-D-alanine in the cytosol. D alanine D alanine ligase ADP forming (EC 6.3.2.4), encoded by Aliivibrio_sp._A37_bc81__testmultiplegenomes.RAST.CDS.3031.
Subsystem: D-Alanine metabolism

- H+ + FAD + Succinate → Fumarate + FADH2 in the cytosol. Succinate acceptor oxidoreductase (EC 1.3.99.1), encoded by Aliivibrio_sp._A37_bc81__testmultiplegenomes.RAST.CDS.203 or Aliivibrio_sp._A37_bc81__testmultiplegenomes.RAST.CDS.202 or Aliivibrio_sp._A37_bc81__testmultiplegenomes.RAST.CDS.1820 or Aliivibrio_sp._A37_bc81__testmultiplegenomes.RAST.CDS.1821.
- NADPH + Propenoyl-CoA ⇌ NADP+ + Propanoyl-CoA in the cytosol. propanoyl CoA NADP plus 2 oxidoreductase (EC 1.3.1.-, 1.3.1.84), encoded by Aliivibrio_sp._A37_bc81__testmultiplegenomes.RAST.CDS.2066.
Subsystem: Carbon fixation pathways in prokaryotes

- NADP+ + D-Glucose 6-phosphate → H+ + NADPH + 6-phospho-D-glucono-1,5-lactone in the cytosol. D glucose 6 phosphate NADP plus 1 oxidoreductase (EC 1.1.1.363, 1.1.1.49), encoded by Aliivibrio_sp._A37_bc81__testmultiplegenomes.RAST.CDS.2971.
Subsystem: pentose phosphate pathway (oxidative branch) I

- 2 H+ + NADH + Beta-Alanine ⇌ H2O + NAD+ + Beta-Aminopropion aldehyde in the cytosol. 3 aminopropanal NAD plus oxidoreductase (EC 1.2.1.-, 1.2.1.19, 1.2.1.3), encoded by Aliivibrio_sp._A37_bc81__testmultiplegenomes.RAST.CDS.1169.
- ATP + Beta-Alanine + pant_R → 2 H+ + Diphosphate + AMP + pnto_R in the cytosol. Pantoate beta alanine ligase AMP forming (EC 6.3.2.1), encoded by Aliivibrio_sp._A37_bc81__testmultiplegenomes.RAST.CDS.1653.
Subsystem: beta-Alanine metabolism

- Phosphoenolpyruvate + Dihydroxyacetone ⇌ Pyruvate + Dihydroxyacetone phosphate in the cytosol. Phosphoenolpyruvate glycerone phosphotransferase (EC 2.7.1.121), encoded by Aliivibrio_sp._A37_bc81__testmultiplegenomes.RAST.CDS.1404.
Subsystem: glycerol degradation V

- H2O + 1D-myo-Inositol 1-phosphate → Phosphate + Myo-Inositol in the cytosol. 1D myo Inositol 1 phosphate phosphohydrolase (EC 3.1.3.25), encoded by Aliivibrio_sp._A37_bc81__testmultiplegenomes.RAST.CDS.2678.
- H2O + 1D-myo-Inositol 4-phosphate → Phosphate + Myo-Inositol in the cytosol. 1D myo Inositol 4 phosphate phosphohydrolase (EC 3.1.3.25), encoded by Aliivibrio_sp._A37_bc81__testmultiplegenomes.RAST.CDS.2678.
Subsystem: Inositol phosphate metabolism

- ATP + CoA + Acetoacetate → H+ + Diphosphate + AMP + Acetoacetyl-CoA in the cytosol. Acetoacetate CoA ligase AMP forming (EC 6.2.1.16), encoded by Aliivibrio_sp._A37_bc81__testmultiplegenomes.RAST.CDS.2601 or Aliivibrio_sp._A37_bc81__testmultiplegenomes.RAST.CDS.1745 or Aliivibrio_sp._A37_bc81__testmultiplegenomes.RAST.CDS.1736 or Aliivibrio_sp._A37_bc81__testmultiplegenomes.RAST.CDS.1198.
Subsystem: Butanoate metabolism

- D-Arabinose 5-phosphate ⇌ D-Ribulose 5-phosphate in the cytosol. D arabinose 5 phosphate aldose ketose isomerase (EC 5.3.1.13), encoded by Aliivibrio_sp._A37_bc81__testmultiplegenomes.RAST.CDS.2446.
Subsystem: superpathway of (Kdo)2-lipid A biosynthesis

- ATP + Sedoheptulose 7-phosphate → H+ + ADP + Sedoheptulose 1,7-bisphosphate in the cytosol. ATP Sedoheptulose 7 phosphate 1 phosphotransferase (EC 2.7.1.11), encoded by Aliivibrio_sp._A37_bc81__testmultiplegenomes.RAST.CDS.1824.
Subsystem: sedoheptulose bisphosphate bypass

- Pyruvate + L-Aspartate 4-semialdehyde → 2 H2O + H+ + 2,3-Dihydrodipicolinate in the cytosol. L Aspartate 4 semialdehyde hydro lyase adding pyruvate and cyclizing (EC 4.2.1.52), encoded by Aliivibrio_sp._A37_bc81__testmultiplegenomes.RAST.CDS.1427.
Subsystem: L-lysine biosynthesis I

- H2O + 4-nitrophenyl phosphate(2-) → Phosphate + 4-Nitrophenol in the cytosol. 4 Nitrophenyl phosphate phosphohydrolase (EC 3.1.3.1, 3.1.3.2, 3.1.3.41), encoded by Aliivibrio_sp._A37_bc81__testmultiplegenomes.RAST.CDS.878.
Subsystem: Aminobenzoate degradation

- H2O + Isochorismate → Pyruvate + 2,3-Dihydro-2,3-dihydroxybenzoate in the cytosol. Isochorismate pyruvate hydrolase (EC 3.3.2.1), encoded by Aliivibrio_sp._A37_bc81__testmultiplegenomes.RAST.CDS.3093 or Aliivibrio_sp._A37_bc81__testmultiplegenomes.RAST.CDS.3657.
Subsystem: Biosynthesis of siderophore group nonribosomal peptides

- H2O + h6lactn ⇌ H+ + 6hdxyhxnt in the cytosol. epsilon Caprolactone lactonohydrolase (EC 3.1.1.-, 3.1.1.17), encoded by Aliivibrio_sp._A37_bc81__testmultiplegenomes.RAST.CDS.3783.
Subsystem: Caprolactam degradation

- L-Glutamate + L-3-Cyanoalanine ⇌ H2O + Gamma-Glutamyl-beta-cyanoalanine in the cytosol. 5 Glutamyl peptide amino acid 5 glutamyltransferase (EC 2.3.2.2), encoded by Aliivibrio_sp._A37_bc81__testmultiplegenomes.RAST.CDS.3863.
Subsystem: Cyanoamino acid metabolism

- 2 Amino 3 carboxymuconate semialdehyde → H2O + Quinolinate in the cytosol. R04293, encoded by unknown gene.
Subsystem: Tryptophan metabolism

- 5cm2hmu ⇌ 5c2o3ed in the cytosol. 5 Carboxymethyl 2 hydroxymuconate delta2 delta4 2 oxo delta3 isomerase (EC 5.3.3.10), encoded by Aliivibrio_sp._A37_bc81__testmultiplegenomes.RAST.CDS.2258.
Subsystem: Tyrosine metabolism

- Isopentenyl diphosphate + Farnesyl diphosphate → H+ + Diphosphate + Trans,trans,cis-Geranylgeranyl diphosphate in the cytosol. Farnesyl diphosphate Isopentenyl diphosphate farnesyl cistransferase (EC 2.5.1.-), encoded by Aliivibrio_sp._A37_bc81__testmultiplegenomes.RAST.CDS.1467.
Subsystem: rubber biosynthesis

- ATP + Formate + N1-(5-Phospho-D-ribosyl)glycinamide → H+ + ADP + Phosphate + N2-Formyl-N1-(5-phospho-D-ribosyl)glycinamide in the cytosol. glycinamide ribonucleotide transformylase (EC 2.1.2.-), encoded by Aliivibrio_sp._A37_bc81__testmultiplegenomes.RAST.CDS.954.
Subsystem: superpathway of purine nucleotides de novo biosynthesis II

- NADP+ + Hydroxymethylglutathione ⇌ H+ + NADPH + S-Formylglutathione in the cytosol. S hydroxymethylglutathione NADP plus oxidoreductase (EC 1.1.1.284), encoded by Aliivibrio_sp._A37_bc81__testmultiplegenomes.RAST.CDS.10 or Aliivibrio_sp._A37_bc81__testmultiplegenomes.RAST.CDS.6.
Subsystem: formaldehyde oxidation II (glutathione-dependent)

- S-Adenosyl-L-methionine + Uroporphyrinogen III ⇌ H+ + S-Adenosyl-L-homocysteine + pre1 in the cytosol. S adenosyl L methionine uroporphyrinogen III C methyltransferase (EC 2.1.1.107), encoded by Aliivibrio_sp._A37_bc81__testmultiplegenomes.RAST.CDS.157.
- S-Adenosyl-L-methionine + pre1 ⇌ S-Adenosyl-L-homocysteine + Dihydrosirohydrochlorin in the cytosol. S adenosyl L methionine precorrin 1 C methyltransferase (EC 2.1.1.107), encoded by Aliivibrio_sp._A37_bc81__testmultiplegenomes.RAST.CDS.157.
Subsystem: adenosylcobalamin biosynthesis II (aerobic)

- Isopentenyl diphosphate + Geranylgeranyl diphosphate → H+ + Diphosphate + All trans Pentaprenyl diphosphate in the cytosol. geranylgeranyl diphosphate isopentenyl diphosphate transtransferase (EC 2.5.1.81), encoded by Aliivibrio_sp._A37_bc81__testmultiplegenomes.RAST.CDS.2326.
Subsystem: ophiobolin F biosynthesis

- Glycerol [cytosol] ⇌ Glycerol [extracellular space]. RXN0 1683cemaizeexpGLYCEROL, encoded by Aliivibrio_sp._A37_bc81__testmultiplegenomes.RAST.CDS.3483 or Aliivibrio_sp._A37_bc81__testmultiplegenomes.RAST.CDS.3482.
Subsystem: glycerol degradation I

- ATP + CoA + Tetradecanoate (n-C14:0) → H+ + Diphosphate + AMP + Tetradecanoyl-CoA (n-C14:0CoA) in the cytosol. acyl coenzyme A ligase (EC 6.2.1.3), encoded by Aliivibrio_sp._A37_bc81__testmultiplegenomes.RAST.CDS.1198 or Aliivibrio_sp._A37_bc81__testmultiplegenomes.RAST.CDS.2601 or Aliivibrio_sp._A37_bc81__testmultiplegenomes.RAST.CDS.1745 or Aliivibrio_sp._A37_bc81__testmultiplegenomes.RAST.CDS.1736.
- ATP + CoA + Octadecanoate (n-C18:0) → H+ + Diphosphate + AMP + Stearoyl-CoA (n-C18:0CoA) in the cytosol. acyl coenzyme A ligase (EC 6.2.1.3), encoded by Aliivibrio_sp._A37_bc81__testmultiplegenomes.RAST.CDS.1736 or Aliivibrio_sp._A37_bc81__testmultiplegenomes.RAST.CDS.1745 or Aliivibrio_sp._A37_bc81__testmultiplegenomes.RAST.CDS.2601 or Aliivibrio_sp._A37_bc81__testmultiplegenomes.RAST.CDS.1198.
Subsystem: long-chain fatty acid activation

- S-Ribosyl-L-homocysteine → 4,5-dihydroxy-2,3-pentanedione + L-Homocysteine in the cytosol. S ribosylhomocysteine lyase (EC 4.4.1.21), encoded by Aliivibrio_sp._A37_bc81__testmultiplegenomes.RAST.CDS.2615.
Subsystem: S-adenosyl-L-methionine cycle I

- ATP + Lipoate → Diphosphate + Lipoyl-AMP(1-) in the cytosol. ATP lipoate adenylyltransferase (EC 2.7.7.63), encoded by Aliivibrio_sp._A37_bc81__testmultiplegenomes.RAST.CDS.1101.
- ATP + Lipoate → Diphosphate + Lipoyl-AMP(1-) in the cytosol. ATP lipoate adenylyltransferase (EC 2.7.7.63), encoded by Aliivibrio_sp._A37_bc81__testmultiplegenomes.RAST.CDS.1101.
Subsystem: Lipoic acid metabolism

- ATP + ACP + Decanoate (n-C10:0) → H+ + Diphosphate + AMP + Decanoyl-ACP (n-C10:0ACP) in the cytosol. acyl acyl carrier protein synthetase n C10 0 (EC 6.2.1.20), encoded by Aliivibrio_sp._A37_bc81__testmultiplegenomes.RAST.CDS.1156 or (Aliivibrio_sp._A37_bc81__testmultiplegenomes.RAST.CDS.231 or Aliivibrio_sp._A37_bc81__testmultiplegenomes.RAST.CDS.1237 or Aliivibrio_sp._A37_bc81__testmultiplegenomes.RAST.CDS.230).
Subsystem: 9-decynoate biosynthesis

- UDP-N-acetyl-D-glucosamine + Undecaprenyl phosphate ⇌ UMP + Undecaprenyl diphospho N-acetyl-glucosamine in the cytosol. UDP N acetyl D glucosamine undecaprenyl phosphate N acetyl D glucosamine phosphotransferase (EC 2.7.8.33), encoded by Aliivibrio_sp._A37_bc81__testmultiplegenomes.RAST.CDS.2228.
Subsystem: enterobacterial common antigen biosynthesis

- ADP [cytosol] + Phosphate [cytosol] + 4 H+ [extracellular space] ⇌ ATP [cytosol] + H2O [cytosol] + 3 H+ [cytosol]. F1 ATPase (EC 3.6.3.14, 7.1.2.2), encoded by Aliivibrio_sp._A37_bc81__testmultiplegenomes.RAST.CDS.2036 or Aliivibrio_sp._A37_bc81__testmultiplegenomes.RAST.CDS.2037 or (Aliivibrio_sp._A37_bc81__testmultiplegenomes.RAST.CDS.2034 and Aliivibrio_sp._A37_bc81__testmultiplegenomes.RAST.CDS.2031 and Aliivibrio_sp._A37_bc81__testmultiplegenomes.RAST.CDS.2039 and Aliivibrio_sp._A37_bc81__testmultiplegenomes.RAST.CDS.2033 and Aliivibrio_sp._A37_bc81__testmultiplegenomes.RAST.CDS.2035 and Aliivibrio_sp._A37_bc81__testmultiplegenomes.RAST.CDS.2032) or Aliivibrio_sp._A37_bc81__testmultiplegenomes.RAST.CDS.2038.
Subsystem: ATP biosynthesis

- dhor_S + Ubiquinone-8 → Orotate + Ubiquinol-8 in the cytosol. S dihydroorotate quinone oxidoreductase (EC 1.3.3.1, 1.3.5.2), encoded by Aliivibrio_sp._A37_bc81__testmultiplegenomes.RAST.CDS.697.
Subsystem: superpathway of histidine, purine, and pyrimidine biosynthesis

- H2O + Dodecanoyl-CoA (n-C12:0CoA) → H+ + CoA + Dodecanoate (n-C12:0) in the cytosol. lauroyl CoA hydrolase (EC 3.1.2.2), encoded by Aliivibrio_sp._A37_bc81__testmultiplegenomes.RAST.CDS.1053.
Subsystem: sporopollenin precursors biosynthesis

- H2O + Stearoyl-CoA (n-C18:0CoA) → H+ + CoA + Octadecanoate (n-C18:0) in the cytosol. Stearoyl CoA hydrolase (EC 3.1.2.2), encoded by Aliivibrio_sp._A37_bc81__testmultiplegenomes.RAST.CDS.1053.
Subsystem: Biosynthesis of unsaturated fatty acids

- Glycerol 3-phosphate + Ubiquinone-8 → Dihydroxyacetone phosphate + Ubiquinol-8 in the cytosol. sn glycerol 3 phosphate ubiquinone 8 oxidoreductase (EC 1.1.5.3, 1.1.99.5), encoded by Aliivibrio_sp._A37_bc81__testmultiplegenomes.RAST.CDS.3479 or Aliivibrio_sp._A37_bc81__testmultiplegenomes.RAST.CDS.3470 or (Aliivibrio_sp._A37_bc81__testmultiplegenomes.RAST.CDS.3469 and Aliivibrio_sp._A37_bc81__testmultiplegenomes.RAST.CDS.3468).
- Glycerol 3-phosphate + 2-Demethylmenaquinone 8 → Dihydroxyacetone phosphate + 2-Demethylmenaquinol 8 in the cytosol. anaerobic glycerol 3 phosphate dehydrogenase (EC 1.1.5.3, 1.1.99.5), encoded by Aliivibrio_sp._A37_bc81__testmultiplegenomes.RAST.CDS.3479 or (Aliivibrio_sp._A37_bc81__testmultiplegenomes.RAST.CDS.3469 and Aliivibrio_sp._A37_bc81__testmultiplegenomes.RAST.CDS.3468).
Subsystem: glycerol-3-phosphate to cytochrome bo oxidase electron transfer

- 3 H+ + ADP-L-glycero-D-manno-heptose + KDO(2)-lipid (A) ⇌ ADP + Heptosyl-kdo2-lipidA in the cytosol. RXN0 5118c (EC 2.4.-.-), encoded by Aliivibrio_sp._A37_bc81__testmultiplegenomes.RAST.CDS.2182.
- ADP-L-glycero-D-manno-heptose + Heptosyl-kdo2-lipidA ⇌ ADP + Heptosyl-heptosyl-kdo2-lipidA in the cytosol. RXN0 5061c (EC 2.-.-.-), encoded by Aliivibrio_sp._A37_bc81__testmultiplegenomes.RAST.CDS.2189.
Subsystem: Lipid A-core biosynthesis (E. coli K-12)

- D-Lactate + Ubiquinone-8 → Pyruvate + Ubiquinol-8 in the cytosol. DLACTDEHYDROGFAD RXNcmetaexpCPD 9956 (EC 1.1.-.-, 1.1.2.4, 1.1.5.-), encoded by Aliivibrio_sp._A37_bc81__testmultiplegenomes.RAST.CDS.461.
Subsystem: superpathway of methylglyoxal degradation

- H+ + NADH + Ubiquinone-8 → NAD+ + Ubiquinol-8 in the cytosol. dihydronicotinamide adenine dinucleotide coenzyme Q reductase (EC 1.6.5.2, 1.6.5.3, 1.6.5.9), encoded by (Aliivibrio_sp._A37_bc81__testmultiplegenomes.RAST.CDS.560 or Aliivibrio_sp._A37_bc81__testmultiplegenomes.RAST.CDS.1845) or Aliivibrio_sp._A37_bc81__testmultiplegenomes.RAST.CDS.397 or Aliivibrio_sp._A37_bc81__testmultiplegenomes.RAST.CDS.3782.
- Succinate + Ubiquinone-8 → Fumarate + Ubiquinol-8 in the cytosol. fumarate reductase complex ie FRD involved in anaerobic respiration repressed in aerobic respiration (EC 1.3.5.1, 1.3.99.1), encoded by Aliivibrio_sp._A37_bc81__testmultiplegenomes.RAST.CDS.1818 or (Aliivibrio_sp._A37_bc81__testmultiplegenomes.RAST.CDS.1820 and Aliivibrio_sp._A37_bc81__testmultiplegenomes.RAST.CDS.1821 and Aliivibrio_sp._A37_bc81__testmultiplegenomes.RAST.CDS.203 and Aliivibrio_sp._A37_bc81__testmultiplegenomes.RAST.CDS.202) or Aliivibrio_sp._A37_bc81__testmultiplegenomes.RAST.CDS.205 or Aliivibrio_sp._A37_bc81__testmultiplegenomes.RAST.CDS.204 or Aliivibrio_sp._A37_bc81__testmultiplegenomes.RAST.CDS.1819.
Subsystem: aerobic respiration I (cytochrome c)

- Acetyl-CoA + Spermidine → H+ + CoA + N1-Acetylspermidine in the cytosol. SPERMACTRAN RXNc (EC 2.3.1.57), encoded by Aliivibrio_sp._A37_bc81__testmultiplegenomes.RAST.CDS.3253.
Subsystem: spermine and spermidine degradation I

- ATP [cytosol] + H2O [cytosol] + Tungstate [extracellular space] → H+ [cytosol] + ADP [cytosol] + Phosphate [cytosol] + Tungstate [cytosol]. tungstate transport via ABC system periplasm (EC 7.3.2.g), encoded by Aliivibrio_sp._A37_bc81__testmultiplegenomes.RAST.CDS.859 or Aliivibrio_sp._A37_bc81__testmultiplegenomes.RAST.CDS.858 or Aliivibrio_sp._A37_bc81__testmultiplegenomes.RAST.CDS.857.
Subsystem: bis(tungstenpterin) cofactor biosynthesis

- Glycerol 3-phosphate + Stearoyl-CoA (n-C18:0CoA) → CoA + 1-octadecanoyl-sn-glycerol 3-phosphate in the cytosol. acyl CoA sn glycerol 3 phosphate 1 O acyltransferase (EC 2.3.1.15), encoded by Aliivibrio_sp._A37_bc81__testmultiplegenomes.RAST.CDS.1919.
Subsystem: superpathway of phospholipid biosynthesis I (bacteria)

- NAD+ + 6-Phospho-D-gluconate → CO2 + NADH + D-Ribulose 5-phosphate in the cytosol. RXN 3341c (EC 1.1.1.343, 1.1.1.44), encoded by Aliivibrio_sp._A37_bc81__testmultiplegenomes.RAST.CDS.2973.
Subsystem: heterolactic fermentation

- H2O + H+ + 5-Methylthioadenosine → Ammonium + 5'-Deoxy-5'-methylthioinosine in the cytosol. S methyl 5 thioadenosine amidohydrolase (EC 3.5.4.31), encoded by Aliivibrio_sp._A37_bc81__testmultiplegenomes.RAST.CDS.572.
Subsystem: S-methyl-5'-thioadenosine degradation III

- H2O + H+ + (4-amino-2-methylpyrimidin-5-yl)methanaminium ⇌ Ammonium + 4-Amino-5-hydroxymethyl-2-methylpyrimidine in the cytosol. 4 amino 5 aminomethyl 2 methylpyrimidine aminohydrolase (EC 3.5.99.2), encoded by Aliivibrio_sp._A37_bc81__testmultiplegenomes.RAST.CDS.3353.
Subsystem: base-degraded thiamine salvage

- 2 H+ + 2-Methyl-4-amino-5-hydroxymethylpyrimidine diphosphate + 2-[(2R,5Z)-2-Carboxy-4-methylthiazol-5(2H)-ylidene]ethyl phosphate → Diphosphate + CO2 + Thiamin monophosphate in the cytosol. thiamin phosphate synthase (EC 2.5.1.3), encoded by Aliivibrio_sp._A37_bc81__testmultiplegenomes.RAST.CDS.2079 or Aliivibrio_sp._A37_bc81__testmultiplegenomes.RAST.CDS.3351.
Subsystem: thiamine diphosphate biosynthesis I (E. coli)

- Octanoyl-ACP (n-C8:0ACP) + Gcv-H ⇌ H+ + ACP + N(6)-octanoyl-L-lysine residue in the cytosol. octanoyl GcvH transferase (EC 2.3.1.181), encoded by Aliivibrio_sp._A37_bc81__testmultiplegenomes.RAST.CDS.128.
Subsystem: lipoate biosynthesis and incorporation III (Bacillus)

- Hydrogen peroxide + 6-Amino-2-oxohexanoate → H2O + CO2 + 5-Aminopentanoate in the cytosol. RXN 8243c, encoded by unknown gene.
Subsystem: L-lysine degradation VII

- Diphosphate + Adenylated-ThiS-Proteins → ATP + C-terminal Gly-Gly residue in the cytosol. ATP ThiS adenylyltransferase (EC 2.7.7.73, 2.7.7.M15), encoded by Aliivibrio_sp._A37_bc81__testmultiplegenomes.RAST.CDS.2080.
- 2 H2O + H+ + 2-[(2R,5Z)-2-Carboxy-4-methylthiazol-5(2H)-ylidene]ethyl phosphate + C-terminal Gly-Gly residue → 1-deoxy-D-xylulose 5-phosphate + imogly + C-terminal Gly-NH-CH(2)-C(O)SH residue in the cytosol. thiazole synthase (EC 2.8.1.10), encoded by Aliivibrio_sp._A37_bc81__testmultiplegenomes.RAST.CDS.2082.
Subsystem: thiazole biosynthesis II (aerobic bacteria)

- GTP + Mo-molybdopterin ⇌ Diphosphate + MGD in the cytosol. MobA (EC 2.7.7.77), encoded by Aliivibrio_sp._A37_bc81__testmultiplegenomes.RAST.CDS.860.
Subsystem: guanylyl molybdenum cofactor biosynthesis

- Phosphate + Maltotetraose → D-Glucose 1-phosphate + Maltotriose in the cytosol. maltodextrin phosphorylase (EC 2.4.1.1), encoded by Aliivibrio_sp._A37_bc81__testmultiplegenomes.RAST.CDS.2755.
Subsystem: glycogen degradation I

- UDP-2-acetamido-2,6-dideoxy-beta-L-talose ⇌ UDP-2-acetamido-2,6-dideoxy-L-galactose(2-) in the cytosol. UDP 2 acetamido 2 6 dideoxy beta L talose 2 epimerase (EC 5.1.3.28), encoded by Aliivibrio_sp._A37_bc81__testmultiplegenomes.RAST.CDS.2243.
Subsystem: UDP-N-acetyl-beta-L-fucosamine biosynthesis

- L-Lysine + 8-Amino-7-oxononanoate ⇌ 7,8-Diaminononanoate + L 2 Aminoadipate 6 semialdehyde in the cytosol. L lysine 8 amino 7 oxononanoate aminotransferase (EC 2.6.1.105), encoded by Aliivibrio_sp._A37_bc81__testmultiplegenomes.RAST.CDS.2840.
Subsystem: biotin biosynthesis II

- H+ + M02488 + Mo-molybdopterin ⇌ H2O + bis(molybdenum cofactor) in the cytosol. R_rxn41683, encoded by Aliivibrio_sp._A37_bc81__testmultiplegenomes.RAST.CDS.860.
- 2 GTP + bis(molybdenum cofactor) ⇌ 2 Diphosphate + bis(guanylyl molybdopterin) cofactor in the cytosol. R_rxn44539 (EC 2.7.7.77), encoded by Aliivibrio_sp._A37_bc81__testmultiplegenomes.RAST.CDS.860.
Subsystem: bis(guanylyl molybdenum cofactor) biosynthesis

- O2 + NADPH + Ornithine ⇌ H2O + NADP+ + (2S)-2-azaniumyl-5-(hydroxyamino)pentanoate in the cytosol. R_rxn42682 (EC 1.14.13.195), encoded by Aliivibrio_sp._A37_bc81__testmultiplegenomes.RAST.CDS.3955.
Subsystem: pyoverdine I biosynthesis

- NADPH + S-Adenosyl-L-methionine + L-Tyrosine ⇌ NADP+ + L-Methionine + 5'-Deoxyadenosine + imogly + P-Cresol in the cytosol. R_rxn42709 (EC 4.1.99.19), encoded by Aliivibrio_sp._A37_bc81__testmultiplegenomes.RAST.CDS.2083.
Subsystem: thiazole biosynthesis I (facultative anaerobic bacteria)

- H2O + 1-hydroxy-2-methyl-2-(E)-butenyl 4-diphosphate + Oxidized-flavodoxins ⇌ 2 H+ + 2-C-methyl-D-erythritol 2,4-cyclodiphosphate + Reduced-flavodoxins in the cytosol. R_rxn43581 (EC 1.17.7.3), encoded by Aliivibrio_sp._A37_bc81__testmultiplegenomes.RAST.CDS.2693.
Subsystem: methylerythritol phosphate pathway I

- H2O + 2 Oxidized ferredoxin + Formyl-methanofurans ⇌ H+ + CO2 + 2 Reduced ferredoxin + Methanofurans in the cytosol. R_rxn46184 (EC 1.2.7.12), encoded by Aliivibrio_sp._A37_bc81__testmultiplegenomes.RAST.CDS.1100 or Aliivibrio_sp._A37_bc81__testmultiplegenomes.RAST.CDS.1497.
Subsystem: methanogenesis from H2 and CO2

- Reduced FMN + DMAP ⇌ Phosphate + 3,3,4,5-tetramethyl-7-[(2S,3S,4R)-2,3,4-trihydroxy-5-(phosphonatooxy)pentyl]-2,3-dihydro-1H,7H-naphtho[1,8-fg]pteridine-9,11(8H,10H)-dione in the cytosol. R_rxn46694 (EC 2.5.1.129), encoded by Aliivibrio_sp._A37_bc81__testmultiplegenomes.RAST.CDS.2315.
Subsystem: prenylated FMNH2 biosynthesis